One subsystem of SRR9274678.asm1 (Gibbons-Lab/2021_microbiome_course_data), a genome-scale metabolic model of an organism or community that the file does not name: 4 reactions and 2 genes.
The model file names no subsystems; reactions are grouped by the subsystem or pathway that their identifiers have in BiGG, VMH, KEGG or MetaCyc, so a group may be only a fragment of its pathway.

- 5-amino-1-(5-phospho-D-ribosyl)imidazole + 2 H+ => 4-Amino-5-hydroxymethyl-2-methylpyrimidine + Glycolaldehyde + Phosphate in the cytosol. 4 amino 5 hydroxymethyl 2 methylpyrimidine synthetase, encoded by k141_68_12.
- H2O + Thiamin monophosphate => Phosphate + Thiamin in the cytosol. Thiamin phosphatase (EC 3.1.3.2), no gene assigned.
- H2O + Thiamin => 4-Amino-5-hydroxymethyl-2-methylpyrimidine + 4-Methyl-5-(2-hydroxyethyl)-thiazole + H+ in the cytosol. Thiaminase (EC 3.5.99.2), no gene assigned.
- L-Cysteine + 1-deoxy-D-xylulose + Oxidized ferredoxin + L-Tyrosine => 4-Hydroxy-benzyl alcohol + 4-Methyl-5-(2-hydroxyethyl)-thiazole + CO2 + Reduced ferredoxin + H2O + 2 H+ + Ammonium + Pyruvate in the cytosol. Thiazole synthesis from xylulose, encoded by k141_14_46.

Subsystem: Thiamine metabolism